iMM1415 (pascalaldo/bigg_models_data): Glyoxylate and Dicarboxylate Metabolism
Organism: Mus musculus
14 reactions and 29 genes.

1. Glycolate dehydrogenase (NADP) (GLYCLTDy), EC 1.1.1.79
   NADPH + H+ + Glyoxylate => NADP+ + Glycolate C2H3O3  (cytosol)
   Genes: Grhpr

2. Glycolate dehydrogenase (NADP), mitochondrial (GLYCLTDym), EC 1.1.1.79
   Glyoxylate + NADPH + H+ => NADP+ + Glycolate C2H3O3  (mitochondrion)

3. (S)-2-hydroxy-acid oxidase (GLYCTO1p), EC 1.1.3.15
   O2 + Glycolate C2H3O3 => Hydrogen peroxide + Glyoxylate  (peroxisome)
   Genes: (Hao2) or (Hao1) or (Hao2)

4. Glyoxylate oxidase, peroxisomal (GLXO2p), EC 1.2.3.5
   O2 + H2O + Glyoxylate => Oxalate + H+ + Hydrogen peroxide  (peroxisome)
   Genes: (Hao1) or (Hao2) or (Hao2)

5. Hydroxypyruvate decarboxylase (HPYRDC), EC 4.1.1.40
   Hydroxypyruvate + H+ => CO2 + Glycolaldehyde  (cytosol)

6. D-Fructose 1-phosphate D-glyceraldehyde-3-phosphate-lyase (FBA4), EC 4.1.2.19
   D-Xylulose 1-phosphate <=> Dihydroxyacetone phosphate + Glycolaldehyde  (cytosol)
   Genes: (Aldoa) or (Aldob) or (Aldoa) or (Aldoc) or (Aldoa)

7. Glycolaldehyde dehydrogenase (GCALDD), EC 1.2.1.21
   H2O + Glycolaldehyde + NAD+ => NADH + 2 H+ + Glycolate C2H3O3  (cytosol)
   Genes: (Aldh3a1) or (Aldh9a1) or (Aldh1a2) or (Aldh3a2) or (222) or (Aldh1a2) or (Aldh3b1) or (Aldh1a1) or (Aldh1a2) or (Aldh7a1) or (Aldh1a3)

8. Hydroxypyruvate decarboxylase, mitochondria (HPYRDCm), EC 4.1.1.40
   Hydroxypyruvate + H+ => CO2 + Glycolaldehyde  (mitochondrion)

9. Glycolaldehyde dehydrogenase, mitochondrial (GCALDDm), EC 1.2.1.21
   NAD+ + H2O + Glycolaldehyde => NADH + 2 H+ + Glycolate C2H3O3  (mitochondrion)
   Genes: (Aldh6a1) or (Aldh5a1) or (Aldh4a1) or (Aldh18a1) or (Aldh2) or (Aldh5a1) or (Aldh1b1) or (Aldh4a1)

10. Hydroxypyruvate reductase (NADH) (HPYRR2x)
   Hydroxypyruvate + NADH + H+ => NAD+ + (S)-Glycerate  (cytosol)
   Genes: (Ldhc) or (Ldhd) or (Ldhb) or (160287) or (Ldhb and Ldha) or (Ldhal6b) or (Ldha) or (Ldhd) or (Ldhc)

11. Hydroxypyruvate reductase (NADPH) (HPYRRy), EC 1.1.1, 1.1.1.79, 1.1.1.81
   H+ + NADPH + Hydroxypyruvate => NADP+ + (R)-Glycerate  (cytosol)
   Genes: Grhpr

12. Glycerate kinase (GLYCK2), EC 2.7.1.165, 2.7.1.31
   (R)-Glycerate + ATP C10H12N5O13P3 => D-Glycerate 2-phosphate + H+ + ADP C10H12N5O10P2  (cytosol)

13. Ketohexokinase (D-xylulose) (KHK2)
   D-Xylulose + ATP C10H12N5O13P3 => D-Xylulose 1-phosphate + H+ + ADP C10H12N5O10P2  (cytosol)
   Genes: (Khk) or (Khk)

14. Phosphoglycolate phosphatase (PGLYCP), EC 3.1.3.18
   H2O + 2-Phosphoglycolate => Phosphate + Glycolate C2H3O3  (cytosol)
   Genes: 5240